# Metabolic pathways - Candida tropicalis (part 3 of 8)
KEGG pathway ctp01100
Organism: Candida tropicalis (Eukaryotes > Fungi > Ascomycetes > Pichiomycetes)
Projected from a reference pathway through KEGG orthologs, so not all of it need apply to this organism.

## Thiamine biosynthesis, pyridoxal-5P => TMP/thiamine/TPP (module M00898, complete in this genome)
6) Thiamin monophosphate <=> Thiamine. Thiamin monophosphate + H2O <=> Thiamine + Orthophosphate (R02135, EC 3.1.3.1, 3.1.3.2). Catalysed by alkaline phosphatase: CTRG_03230, CTRG_03247, CTRG_03336; acid phosphatase: CTRG_00890, CTRG_00898, CTRG_00902; low molecular weight phosphotyrosine protein phosphatase: CTRG_03175.
7) Thiamine <=> Thiamin diphosphate. ATP + Thiamine <=> AMP + Thiamin diphosphate (R00619, EC 2.7.6.2). Catalysed by thiamine pyrophosphokinase: CTRG_03190.

## Ornithine biosynthesis, glutamate => ornithine (module M00028, complete in this genome)
1) L-Glutamate <=> N-Acetyl-L-glutamate. Acetyl-CoA + L-Glutamate <=> CoA + N-Acetyl-L-glutamate (R00259, EC 2.3.1.1). Catalysed by amino-acid N-acetyltransferase: CTRG_04530; glutamate N-acetyltransferase / amino-acid N-acetyltransferase: CTRG_05048.
2) N-Acetyl-L-glutamate <=> N-Acetyl-L-glutamate 5-phosphate. ATP + N-Acetyl-L-glutamate <=> ADP + N-Acetyl-L-glutamate 5-phosphate (R02649, EC 2.7.2.8). Catalysed by N-acetyl-gamma-glutamyl-phosphate reductase / acetylglutamate kinase: CTRG_03432.
3) N-Acetyl-L-glutamate 5-phosphate <=> N-Acetyl-L-glutamate 5-semialdehyde. N-Acetyl-L-glutamate 5-semialdehyde + Orthophosphate + NADP+ <=> N-Acetyl-L-glutamate 5-phosphate + NADPH + H+ (R03443, EC 1.2.1.38). Catalysed by N-acetyl-gamma-glutamyl-phosphate reductase / acetylglutamate kinase: CTRG_03432.
4) N-Acetyl-L-glutamate 5-semialdehyde <=> N-Acetylornithine. N-Acetylornithine + 2-Oxoglutarate <=> N-Acetyl-L-glutamate 5-semialdehyde + L-Glutamate (R02283, EC 2.6.1.11). Catalysed by acetylornithine aminotransferase: CTRG_02210.
5) N-Acetylornithine <=> L-Ornithine. N-Acetylornithine + L-Glutamate <=> L-Ornithine + N-Acetyl-L-glutamate (R02282, EC 2.3.1.35). Catalysed by glutamate N-acetyltransferase / amino-acid N-acetyltransferase: CTRG_05048.

## Guanine ribonucleotide biosynthesis, IMP => GDP,GTP (module M00050, complete in this genome)
1) IMP <=> Xanthosine 5'-phosphate. IMP + NAD+ + H2O <=> Xanthosine 5'-phosphate + NADH + H+ (R01130, EC 1.1.1.205). Catalysed by IMP dehydrogenase: CTRG_01783.
2) Xanthosine 5'-phosphate <=> GMP. ATP + Xanthosine 5'-phosphate + Ammonia <=> AMP + Diphosphate + GMP (R01230, EC 6.3.5.2). Catalysed by GMP synthase (glutamine-hydrolysing): CTRG_03411. Alternatively: ATP + Xanthosine 5'-phosphate + L-Glutamine + H2O <=> AMP + Diphosphate + GMP + L-Glutamate (R01231, EC 6.3.5.2). Catalysed by GMP synthase (glutamine-hydrolysing): CTRG_03411.
3) GMP <=> GDP. ATP + GMP <=> ADP + GDP (R00332, EC 2.7.4.8). Catalysed by guanylate kinase: CTRG_03195.
4) GDP <=> GTP. ATP + GDP <=> ADP + GTP (R00330, EC 2.7.4.6). Catalysed by nucleoside-diphosphate kinase: CTRG_05975.

## Pyrimidine ribonucleotide biosynthesis, UMP => UDP/UTP,CDP/CTP (module M00052, complete in this genome)
1) UMP <=> UDP. ATP + UMP <=> ADP + UDP (R00158, EC 2.7.4.14). Catalysed by UMP-CMP kinase: CTRG_04715.
2) UDP <=> UTP. ATP + UDP <=> ADP + UTP (R00156, EC 2.7.4.6). Catalysed by nucleoside-diphosphate kinase: CTRG_05975.
3) UTP <=> CTP. ATP + UTP + Ammonia <=> ADP + Orthophosphate + CTP (R00571, EC 6.3.4.2). Catalysed by CTP synthase: CTRG_06024. Alternatively: ATP + UTP + L-Glutamine + H2O <=> ADP + Orthophosphate + CTP + L-Glutamate (R00573, EC 6.3.4.2). Catalysed by CTP synthase: CTRG_06024.
4) CTP <=> CDP. ATP + CDP <=> ADP + CTP (R00570, EC 2.7.4.6). Catalysed by nucleoside-diphosphate kinase: CTRG_05975.

## C1-unit interconversion, eukaryotes (module M00141, complete in this genome)
1) Tetrahydrofolate <=> 5,10-Methylenetetrahydrofolate. 5,10-Methylenetetrahydrofolate + Glycine + H2O <=> Tetrahydrofolate + L-Serine (R00945, EC 2.1.2.1). Catalysed by glycine hydroxymethyltransferase: CTRG_05141, CTRG_05419.
2) 5,10-Methylenetetrahydrofolate <=> 5,10-Methenyltetrahydrofolate. 5,10-Methylenetetrahydrofolate + NADP+ <=> 5,10-Methenyltetrahydrofolate + NADPH (R01220, EC 1.5.1.5). Catalysed by methylenetetrahydrofolate dehydrogenase (NADP+) / methenyltetrahydrofolate cyclohydrolase / formyltetrahydrofolate synthetase: CTRG_03112. Alternatively: 5,10-Methylenetetrahydrofolate + NAD+ <=> 5,10-Methenyltetrahydrofolate + NADH (R01218, EC 1.5.1.15). Catalysed by methylenetetrahydrofolate dehydrogenase (NAD+): CTRG_03927.
3) 5,10-Methenyltetrahydrofolate <=> 10-Formyltetrahydrofolate. 5,10-Methenyltetrahydrofolate + H2O <=> 10-Formyltetrahydrofolate + H+ (R01655, EC 3.5.4.9). Catalysed by methylenetetrahydrofolate dehydrogenase (NADP+) / methenyltetrahydrofolate cyclohydrolase / formyltetrahydrofolate synthetase: CTRG_03112.
4) 10-Formyltetrahydrofolate <=> Tetrahydrofolate. Tetrahydrofolate + Formate + ATP <=> ADP + Orthophosphate + 10-Formyltetrahydrofolate (R00943, EC 6.3.4.3). Catalysed by methylenetetrahydrofolate dehydrogenase (NADP+) / methenyltetrahydrofolate cyclohydrolase / formyltetrahydrofolate synthetase: CTRG_03112.

## Coenzyme A biosynthesis, pantothenate => CoA (module M00120, complete in this genome)
1) Pantothenate <=> D-4'-Phosphopantothenate. ATP + Pantothenate <=> ADP + D-4'-Phosphopantothenate (R03018, EC 2.7.1.33). Catalysed by type II pantothenate kinase: CTRG_02770.
2) D-4'-Phosphopantothenate <=> (R)-4'-Phosphopantothenoyl-L-cysteine. ATP + D-4'-Phosphopantothenate + L-Cysteine <=> AMP + Diphosphate + (R)-4'-Phosphopantothenoyl-L-cysteine (R04230, EC 6.3.2.51). Catalysed by phosphopantothenate---cysteine ligase (ATP): CTRG_02452.
3) (R)-4'-Phosphopantothenoyl-L-cysteine <=> Pantetheine 4'-phosphate. (R)-4'-Phosphopantothenoyl-L-cysteine <=> Pantetheine 4'-phosphate + CO2 (R03269, EC 4.1.1.36). Catalysed by phosphopantothenoylcysteine decarboxylase: CTRG_00985.
4) Pantetheine 4'-phosphate <=> Dephospho-CoA. ATP + Pantetheine 4'-phosphate <=> Diphosphate + Dephospho-CoA (R03035, EC 2.7.7.3). Catalysed by pantetheine-phosphate adenylyltransferase: CTRG_02091.
5) Dephospho-CoA <=> CoA. ATP + Dephospho-CoA <=> ADP + CoA (R00130, EC 2.7.1.24). Catalysed by dephospho-CoA kinase: CTRG_06121.

## Pantothenate biosynthesis, 2-oxoisovalerate/spermine => pantothenate (module M00913, complete in this genome)
1) 3-Methyl-2-oxobutanoic acid <=> 2-Dehydropantoate. 5,10-Methylenetetrahydrofolate + 3-Methyl-2-oxobutanoic acid + H2O <=> Tetrahydrofolate + 2-Dehydropantoate (R01226, EC 2.1.2.11). Catalysed by 3-methyl-2-oxobutanoate hydroxymethyltransferase: CTRG_04309.
2) 2-Dehydropantoate <=> (R)-Pantoate. (R)-Pantoate + NADP+ <=> 2-Dehydropantoate + NADPH + H+ (R02472, EC 1.1.1.169). Catalysed by 2-dehydropantoate 2-reductase: CTRG_06122.
3) New starting compound: Spermine <=> 3-Aminopropanal. Spermine + Oxygen + H2O <=> Spermidine + 3-Aminopropanal + Hydrogen peroxide (R09076, EC 1.5.3.17). Catalysed by polyamine oxidase: CTRG_00245, CTRG_05911.
4) 3-Aminopropanal <=> beta-Alanine. 3-Aminopropanal + NAD+ + H2O <=> beta-Alanine + NADH + H+ (R00904, EC 1.2.1.3). Catalysed by aldehyde dehydrogenase (NAD+): CTRG_00532, CTRG_01331, CTRG_01335, CTRG_01342, CTRG_04471, CTRG_05010.
5) (R)-Pantoate + beta-Alanine <=> Pantothenate. ATP + (R)-Pantoate + beta-Alanine <=> AMP + Diphosphate + Pantothenate (R02473, EC 6.3.2.1). Catalysed by pantoate--beta-alanine ligase: CTRG_00841.

## GABA (gamma-Aminobutyrate) shunt (module M00027, complete in this genome)
1) L-Glutamate <=> 4-Aminobutanoate. L-Glutamate <=> 4-Aminobutanoate + CO2 (R00261, EC 4.1.1.15). Catalysed by glutamate decarboxylase: CTRG_02202, CTRG_03472, CTRG_03478.
2) 4-Aminobutanoate <=> Succinate semialdehyde. 4-Aminobutanoate + 2-Oxoglutarate <=> Succinate semialdehyde + L-Glutamate (R01648, EC 2.6.1.19). Catalysed by 4-aminobutyrate aminotransferase / (S)-3-amino-2-methylpropionate transaminase: CTRG_01206, CTRG_01571.
3) Succinate semialdehyde <=> Succinate. Succinate semialdehyde + NAD+ + H2O <=> Succinate + NADH + H+ (R00713, EC 1.2.1.16). Catalysed by succinate-semialdehyde dehydrogenase / glutarate-semialdehyde dehydrogenase: CTRG_02332, CTRG_04587. Alternatively: Succinate semialdehyde + NADP+ + H2O <=> Succinate + NADPH + H+ (R00714, EC 1.2.1.16, 1.2.1.79). Catalysed by succinate-semialdehyde dehydrogenase / glutarate-semialdehyde dehydrogenase: CTRG_02332, CTRG_04587.

## Adenine ribonucleotide biosynthesis, IMP => ADP,ATP (module M00049, complete in this genome)
1) IMP <=> N6-(1,2-Dicarboxyethyl)-AMP. GTP + IMP + L-Aspartate <=> GDP + Orthophosphate + N6-(1,2-Dicarboxyethyl)-AMP (R01135, EC 6.3.4.4). Catalysed by adenylosuccinate synthase: CTRG_03394.
2) N6-(1,2-Dicarboxyethyl)-AMP <=> AMP. N6-(1,2-Dicarboxyethyl)-AMP <=> Fumarate + AMP (R01083, EC 4.3.2.2). Catalysed by adenylosuccinate lyase: CTRG_00627.
3) AMP => ADP. ATP + AMP <=> 2 ADP (R00127, EC 2.7.4.3). Catalysed by adenylate kinase: CTRG_02888; adenylate kinase: CTRG_04301. Alternatively: Nucleoside triphosphate + AMP <=> NDP + ADP (R00333, EC 2.7.4.10). Catalysed by nucleoside-triphosphate--adenylate kinase: CTRG_04957.
4) ADP <=> ATP. ATP + NDP <=> ADP + Nucleoside triphosphate (R00331, EC 2.7.4.6). Catalysed by nucleoside-diphosphate kinase: CTRG_05975.

## Assimilatory sulfate reduction, sulfate => H2S (module M00176, complete in this genome)
1) Sulfate <=> Adenylyl sulfate. ATP + Sulfate <=> Diphosphate + Adenylyl sulfate (R00529, EC 2.7.7.4). Catalysed by sulfate adenylyltransferase: CTRG_03661.
2) Adenylyl sulfate <=> 3'-Phosphoadenylyl sulfate. ATP + Adenylyl sulfate <=> ADP + 3'-Phosphoadenylyl sulfate (R00509, EC 2.7.1.25). Catalysed by adenylylsulfate kinase: CTRG_05262.
3) 3'-Phosphoadenylyl sulfate <=> Sulfite. Thioredoxin + 3'-Phosphoadenylyl sulfate <=> Thioredoxin disulfide + Sulfite + Adenosine 3',5'-bisphosphate (R02021, EC 1.8.4.8). Catalysed by phosphoadenosine phosphosulfate reductase: CTRG_03759.
4) Sulfite <=> Hydrogen sulfide. Hydrogen sulfide + 3 NADP+ + 3 H2O <=> Sulfite + 3 NADPH + 3 H+ (R00858, EC 1.8.1.2). Catalysed by sulfite reductase (NADPH) flavoprotein alpha-component: CTRG_01925; sulfite reductase (NADPH) hemoprotein beta-component: CTRG_01492, CTRG_01493.

## Glycine cleavage system (module M00621, complete in this genome)
1) Glycine + Lipoylprotein <=> [Protein]-S8-aminomethyldihydrolipoyllysine + CO2 (R03425, EC 1.4.4.2). Catalysed by glycine cleavage system P protein (glycine dehydrogenase): CTRG_03178.
2) [Protein]-S8-aminomethyldihydrolipoyllysine + Tetrahydrofolate <=> Dihydrolipoylprotein + 5,10-Methylenetetrahydrofolate + Ammonia (R04125, EC 2.1.2.10). Catalysed by glycine cleavage system T protein (aminomethyltransferase): CTRG_02795.
3) Dihydrolipoylprotein <=> Lipoylprotein. Dihydrolipoylprotein + NAD+ <=> Lipoylprotein + NADH + H+ (R03815, EC 1.8.1.4). Catalysed by dihydrolipoyl dehydrogenase: CTRG_03071.
4) From the substrate of step 2: Glycine + Tetrahydrofolate <=> Ammonia + 5,10-Methylenetetrahydrofolate. Glycine + Tetrahydrofolate + NAD+ <=> 5,10-Methylenetetrahydrofolate + Ammonia + CO2 + NADH + H+ (R01221, EC 1.4.1.27). Catalysed by glycine cleavage system P protein (glycine dehydrogenase): CTRG_03178; dihydrolipoyl dehydrogenase: CTRG_03071; glycine cleavage system T protein (aminomethyltransferase): CTRG_02795; glycine cleavage system H protein: CTRG_03628.

## Galactose degradation, Leloir pathway, galactose => alpha-D-glucose-1P (module M00632, complete in this genome)
1) D-Galactose <=> alpha-D-Galactose (R10619, EC 5.1.3.3). Catalysed by aldose 1-epimerase: CTRG_04618.
2) alpha-D-Galactose <=> alpha-D-Galactose 1-phosphate. ATP + alpha-D-Galactose <=> ADP + alpha-D-Galactose 1-phosphate (R01092, EC 2.7.1.6). Catalysed by galactokinase: CTRG_04617.
3) alpha-D-Galactose 1-phosphate + UDP-glucose <=> UDP-alpha-D-galactose + D-Glucose 1-phosphate. UDP-glucose + alpha-D-Galactose 1-phosphate <=> D-Glucose 1-phosphate + UDP-alpha-D-galactose (R00955, EC 2.7.7.12). Catalysed by UDPglucose--hexose-1-phosphate uridylyltransferase: CTRG_04621.
4) UDP-alpha-D-galactose <=> UDP-glucose. UDP-glucose <=> UDP-alpha-D-galactose (R00291, EC 5.1.3.2). Catalysed by UDP-glucose 4-epimerase: CTRG_04618.

## Leucine biosynthesis, 2-oxoisovalerate => 2-oxoisocaproate (module M00432, complete in this genome)
1) 3-Methyl-2-oxobutanoic acid + Acetyl-CoA <=> alpha-Isopropylmalate. alpha-Isopropylmalate + CoA <=> Acetyl-CoA + 3-Methyl-2-oxobutanoic acid + H2O (R01213, EC 2.3.3.13). Catalysed by 2-isopropylmalate synthase: CTRG_02008, CTRG_04291.
2) alpha-Isopropylmalate => (2R,3S)-3-Isopropylmalate. alpha-Isopropylmalate <=> 2-Isopropylmaleate + H2O (R03968, EC 4.2.1.33). Catalysed by 3-isopropylmalate dehydratase: CTRG_01045. Then: (2R,3S)-3-Isopropylmalate <=> 2-Isopropylmaleate + H2O (R04001, EC 4.2.1.33). Catalysed by 3-isopropylmalate dehydratase: CTRG_01045.
3) (2R,3S)-3-Isopropylmalate <=> 4-Methyl-2-oxopentanoate. (2R,3S)-3-Isopropylmalate + NAD+ <=> (2S)-2-Isopropyl-3-oxosuccinate + NADH + H+ (R04426, EC 1.1.1.85). Catalysed by 3-isopropylmalate dehydrogenase: CTRG_04924. Then: 4-Methyl-2-oxopentanoate + CO2 <=> (2S)-2-Isopropyl-3-oxosuccinate (R01652). Non-enzymatic.

## Fatty acid biosynthesis, initiation (module M00082, complete in this genome)
1) Acetyl-CoA <=> Malonyl-CoA. ATP + Acetyl-CoA + HCO3- <=> ADP + Orthophosphate + Malonyl-CoA (R00742, EC 6.4.1.2). Catalysed by acetyl-CoA carboxylase / biotin carboxylase 1: CTRG_01007.
2) Malonyl-CoA <=> Malonyl-[acyl-carrier protein]. Malonyl-CoA + Acyl-carrier protein <=> CoA + Malonyl-[acyl-carrier protein] (R01626, EC 2.3.1.39, 2.3.1.86). Catalysed by [acyl-carrier-protein] S-malonyltransferase: CTRG_00597; fatty acid synthase subunit beta, fungi type: CTRG_05241.
3) From the substrate of step 1: Acetyl-CoA <=> Acetyl-[acyl-carrier protein]. Acetyl-CoA + Acyl-carrier protein <=> CoA + Acetyl-[acyl-carrier protein] (R01624, EC 2.3.1.86). Catalysed by fatty acid synthase subunit beta, fungi type: CTRG_05241.
4) Acetyl-[acyl-carrier protein] + Malonyl-[acyl-carrier protein] <=> Acetoacetyl-[acp]. Reaction R04355 (CTRG_02501, CTRG_02531), as in step 1 of module M00083.

## Ceramide biosynthesis (module M00094, complete in this genome)
1) Palmitoyl-CoA + L-Serine <=> 3-Dehydrosphinganine. Palmitoyl-CoA + L-Serine <=> 3-Dehydrosphinganine + CoA + CO2 (R01281, EC 2.3.1.50). Catalysed by serine palmitoyltransferase: CTRG_03040, CTRG_03672.
2) 3-Dehydrosphinganine <=> Sphinganine. Sphinganine + NADP+ <=> 3-Dehydrosphinganine + NADPH + H+ (R02978, EC 1.1.1.102). Catalysed by 3-dehydrosphinganine reductase: CTRG_03069.
3) Sphinganine <=> Dihydroceramide. Acyl-CoA + Sphinganine <=> CoA + Dihydroceramide (R06517, EC 2.3.1.297). Catalysed by very-long-chain ceramide synthase: CTRG_00979, CTRG_02454.
4) Dihydroceramide <=> N-Acylsphingosine. Dihydroceramide + 2 Ferrocytochrome b5 + Oxygen + 2 H+ <=> N-Acylsphingosine + 2 Ferricytochrome b5 + 2 H2O (R06519, EC 1.14.19.17). Catalysed by sphingolipid 4-desaturase/C4-monooxygenase: CTRG_06153.

## UDP-GlcNAc biosynthesis, eukaryotes, Fru-6P => UDP-GlcNAc (module M00892, complete in this genome)
1) D-Fructose 6-phosphate <=> D-Glucosamine 6-phosphate. L-Glutamine + D-Fructose 6-phosphate <=> L-Glutamate + D-Glucosamine 6-phosphate (R00768, EC 2.6.1.16). Catalysed by glutamine---fructose-6-phosphate transaminase (isomerizing): CTRG_02407.
2) D-Glucosamine 6-phosphate <=> N-Acetyl-D-glucosamine 6-phosphate. Acetyl-CoA + D-Glucosamine 6-phosphate <=> CoA + N-Acetyl-D-glucosamine 6-phosphate (R02058, EC 2.3.1.4). Catalysed by glucosamine-phosphate N-acetyltransferase: CTRG_01436.
3) N-Acetyl-D-glucosamine 6-phosphate <=> N-Acetyl-alpha-D-glucosamine 1-phosphate (R08193, EC 5.4.2.3). Catalysed by phosphoacetylglucosamine mutase: CTRG_03651.
4) N-Acetyl-alpha-D-glucosamine 1-phosphate <=> UDP-N-acetyl-alpha-D-glucosamine. UTP + N-Acetyl-alpha-D-glucosamine 1-phosphate <=> Diphosphate + UDP-N-acetyl-alpha-D-glucosamine (R00416, EC 2.7.7.23). Catalysed by UDP-N-acetylglucosamine/UDP-N-acetylgalactosamine diphosphorylase: CTRG_06013.

## Proline metabolism (module M00972, complete in this genome)
1) L-Ornithine <=> L-Glutamate 5-semialdehyde. L-Ornithine + 2-Oxoglutarate <=> L-Glutamate 5-semialdehyde + L-Glutamate (R00667, EC 2.6.1.13). Catalysed by ornithine--oxo-acid transaminase: CTRG_00013.
2) L-Glutamate 5-semialdehyde <=> (S)-1-Pyrroline-5-carboxylate. L-Glutamate 5-semialdehyde <=> (S)-1-Pyrroline-5-carboxylate + H2O (R03314). Non-enzymatic.
3) (S)-1-Pyrroline-5-carboxylate <=> L-Proline. L-Proline + NAD+ <=> (S)-1-Pyrroline-5-carboxylate + NADH + H+ (R01248, EC 1.5.1.2). Catalysed by pyrroline-5-carboxylate reductase: CTRG_00127. Alternatively: L-Proline + NADP+ <=> (S)-1-Pyrroline-5-carboxylate + NADPH + H+ (R01251, EC 1.5.1.2). Catalysed by pyrroline-5-carboxylate reductase: CTRG_00127.
4) L-Proline <=> (S)-1-Pyrroline-5-carboxylate. L-Proline + Quinone <=> (S)-1-Pyrroline-5-carboxylate + Hydroquinone (R01253, EC 1.5.5.2). Catalysed by proline dehydrogenase: CTRG_06001.

## Tyrosine biosynthesis, chorismate => HPP => tyrosine (module M00025, complete in this genome)
1) Chorismate <=> Prephenate (R01715, EC 5.4.99.5). Catalysed by chorismate mutase: CTRG_03957.
2) Prephenate <=> 3-(4-Hydroxyphenyl)pyruvate. Prephenate + NADP+ <=> 3-(4-Hydroxyphenyl)pyruvate + CO2 + NADPH + H+ (R01730, EC 1.3.1.13). Catalysed by prephenate dehydrogenase (NADP+): CTRG_00228.
3) 3-(4-Hydroxyphenyl)pyruvate <=> L-Tyrosine. L-Tyrosine + 2-Oxoglutarate <=> 3-(4-Hydroxyphenyl)pyruvate + L-Glutamate (R00734, EC 2.6.1.1, 2.6.1.5, 2.6.1.57, 2.6.1.9). Catalysed by histidinol-phosphate aminotransferase: CTRG_00103; aromatic amino acid aminotransferase I / 2-aminoadipate transaminase: CTRG_01079; aromatic amino acid aminotransferase II: CTRG_03861; aspartate aminotransferase, cytoplasmic: CTRG_00179, CTRG_02668; aspartate aminotransferase, mitochondrial: CTRG_01484.

## C10-C20 isoprenoid biosynthesis, non-plant eukaryotes (module M00367, complete in this genome)
1) Dimethylallyl diphosphate + Isopentenyl diphosphate <=> Geranyl diphosphate. Dimethylallyl diphosphate + Isopentenyl diphosphate <=> Diphosphate + Geranyl diphosphate (R01658, EC 2.5.1.1). Catalysed by farnesyl diphosphate synthase: CTRG_01606; geranylgeranyl diphosphate synthase, type III: CTRG_05529.
2) Geranyl diphosphate + Isopentenyl diphosphate <=> trans,trans-Farnesyl diphosphate. Geranyl diphosphate + Isopentenyl diphosphate <=> Diphosphate + trans,trans-Farnesyl diphosphate (R02003, EC 2.5.1.10). Catalysed by farnesyl diphosphate synthase: CTRG_01606; geranylgeranyl diphosphate synthase, type III: CTRG_05529.
3) trans,trans-Farnesyl diphosphate + Isopentenyl diphosphate <=> Geranylgeranyl diphosphate. trans,trans-Farnesyl diphosphate + Isopentenyl diphosphate <=> Diphosphate + Geranylgeranyl diphosphate (R02061, EC 2.5.1.29). Catalysed by geranylgeranyl diphosphate synthase, type III: CTRG_05529.

## Proline biosynthesis, glutamate => proline (module M00015, complete in this genome)
1) L-Glutamate <=> L-Glutamyl 5-phosphate. ATP + L-Glutamate <=> ADP + L-Glutamyl 5-phosphate (R00239, EC 2.7.2.11). Catalysed by glutamate 5-kinase: CTRG_05787.
2) L-Glutamyl 5-phosphate <=> L-Glutamate 5-semialdehyde. L-Glutamate 5-semialdehyde + Orthophosphate + NADP+ <=> L-Glutamyl 5-phosphate + NADPH + H+ (R03313, EC 1.2.1.41). Catalysed by glutamate-5-semialdehyde dehydrogenase: CTRG_05627.
3) L-Glutamate 5-semialdehyde <=> (S)-1-Pyrroline-5-carboxylate. L-Glutamate 5-semialdehyde <=> (S)-1-Pyrroline-5-carboxylate + H2O (R03314). Non-enzymatic.
4) (S)-1-Pyrroline-5-carboxylate <=> L-Proline. Reaction R01251 (CTRG_00127), as in step 3 of module M00972.

## Acylglycerol degradation (module M00098, complete in this genome)
1) Triacylglycerol <=> 1,2-Diacyl-sn-glycerol. Triacylglycerol + H2O <=> 1,2-Diacyl-sn-glycerol + Fatty acid (R02250, EC 3.1.1.3). Catalysed by triacylglycerol lipase: CTRG_04560; TAG lipase / steryl ester hydrolase / phospholipase A2 / LPA acyltransferase: CTRG_06185; TAG lipase / lysophosphatidylethanolamine acyltransferase: CTRG_00057; lipase ATG15: CTRG_02861.
2) 1,2-Diacyl-sn-glycerol <=> 1-Acylglycerol. 1,2-Diacyl-sn-glycerol + H2O <=> 1-Acylglycerol + Fatty acid (R02687, EC 3.1.1.3). Catalysed by triacylglycerol lipase: CTRG_04560; TAG lipase / steryl ester hydrolase / phospholipase A2 / LPA acyltransferase: CTRG_06185; TAG lipase / lysophosphatidylethanolamine acyltransferase: CTRG_00057; lipase ATG15: CTRG_02861.
3) 1-Acylglycerol <=> Glycerol. 1-Acylglycerol + H2O <=> Glycerol + Fatty acid (R01351, EC 3.1.1.23). Catalysed by acylglycerol lipase: CTRG_03360, CTRG_05049.

## UDP-Glc biosynthesis, Glc => UDP-Glc (module M00549, complete in this genome)
1) alpha-D-Glucose <=> alpha-D-Glucose 6-phosphate. Reaction R01786 (CTRG_00414, CTRG_03132, CTRG_03726), as in step 1 of module M00001.
2) alpha-D-Glucose 6-phosphate <=> D-Glucose 1-phosphate. D-Glucose 1-phosphate <=> alpha-D-Glucose 6-phosphate (R00959, EC 5.4.2.2). Catalysed by phosphoglucomutase: CTRG_00819, CTRG_05613.
3) D-Glucose 1-phosphate <=> UDP-glucose. UTP + D-Glucose 1-phosphate <=> Diphosphate + UDP-glucose (R00289, EC 2.7.7.9). Catalysed by UTP--glucose-1-phosphate uridylyltransferase: CTRG_00517.

## Phosphatidylcholine (PC) biosynthesis, PE => PC (module M00091, complete in this genome)
1) Phosphatidylethanolamine <=> Phosphatidyl-N-methylethanolamine. S-Adenosyl-L-methionine + Phosphatidylethanolamine <=> S-Adenosyl-L-homocysteine + Phosphatidyl-N-methylethanolamine (R02056, EC 2.1.1.17). Catalysed by phosphatidylethanolamine/phosphatidyl-N-methylethanolamine N-methyltransferase: CTRG_05708; phosphatidylethanolamine N-methyltransferase: CTRG_00924.
2) Phosphatidyl-N-methylethanolamine <=> Phosphatidyl-N-dimethylethanolamine. S-Adenosyl-L-methionine + Phosphatidyl-N-methylethanolamine <=> S-Adenosyl-L-homocysteine + Phosphatidyl-N-dimethylethanolamine (R03424, EC 2.1.1.71). Catalysed by phosphatidylethanolamine/phosphatidyl-N-methylethanolamine N-methyltransferase: CTRG_05708.
3) Phosphatidyl-N-dimethylethanolamine <=> Phosphatidylcholine. S-Adenosyl-L-methionine + Phosphatidyl-N-dimethylethanolamine <=> S-Adenosyl-L-homocysteine + Phosphatidylcholine (R01320, EC 2.1.1.71). Catalysed by phosphatidylethanolamine/phosphatidyl-N-methylethanolamine N-methyltransferase: CTRG_05708.

## Phosphatidylethanolamine (PE) biosynthesis, ethanolamine => PE (module M00092, complete in this genome)
1) Ethanolamine <=> Ethanolamine phosphate. ATP + Ethanolamine <=> ADP + Ethanolamine phosphate (R01468, EC 2.7.1.82). Catalysed by ethanolamine kinase: CTRG_04862.
2) Ethanolamine phosphate <=> CDP-ethanolamine. CTP + Ethanolamine phosphate <=> Diphosphate + CDP-ethanolamine (R02038, EC 2.7.7.14). Catalysed by ethanolamine-phosphate cytidylyltransferase: CTRG_01086.
3) CDP-ethanolamine <=> Phosphatidylethanolamine. CDP-ethanolamine + 1,2-Diacyl-sn-glycerol <=> CMP + Phosphatidylethanolamine (R02057, EC 2.7.8.1). Catalysed by ethanolaminephosphotransferase: CTRG_05003.

## Phosphatidylethanolamine (PE) biosynthesis, PA => PS => PE (module M00093, complete in this genome)
1) Phosphatidate <=> CDP-diacylglycerol. CTP + Phosphatidate <=> Diphosphate + CDP-diacylglycerol (R01799, EC 2.7.7.41). Catalysed by phosphatidate cytidylyltransferase: CTRG_05459.
2) CDP-diacylglycerol <=> Phosphatidylserine. CDP-diacylglycerol + L-Serine <=> CMP + Phosphatidylserine (R01800, EC 2.7.8.8). Catalysed by CDP-diacylglycerol---serine O-phosphatidyltransferase: CTRG_04118.
3) Phosphatidylserine <=> Phosphatidylethanolamine. Phosphatidylserine <=> Phosphatidylethanolamine + CO2 (R02055, EC 4.1.1.65). Catalysed by phosphatidylserine decarboxylase: CTRG_04366, CTRG_06072.

## Arginine biosynthesis, ornithine => arginine (module M00844, complete in this genome)
1) Carbamoyl phosphate + L-Ornithine <=> L-Citrulline. Carbamoyl phosphate + L-Ornithine <=> Orthophosphate + L-Citrulline (R01398, EC 2.1.3.3). Catalysed by ornithine carbamoyltransferase: CTRG_05401.
2) L-Citrulline + L-Aspartate <=> N-(L-Arginino)succinate. ATP + L-Citrulline + L-Aspartate <=> AMP + Diphosphate + N-(L-Arginino)succinate (R01954, EC 6.3.4.5). Catalysed by argininosuccinate synthase: CTRG_01005.
3) N-(L-Arginino)succinate <=> L-Arginine + Fumarate. N-(L-Arginino)succinate <=> Fumarate + L-Arginine (R01086, EC 4.3.2.1). Catalysed by argininosuccinate lyase: CTRG_05176.

## Glycogen biosynthesis, glucose-1P => glycogen/starch (module M00854, complete in this genome)
1) D-Glucose 1-phosphate <=> UDP-glucose. Reaction R00289 (CTRG_00517), as in step 3 of module M00549.
2) UDP-glucose <=> Amylose. UDP-glucose + Amylose <=> UDP + Amylose (R00292, EC 2.4.1.11). Catalysed by glycogen synthase: CTRG_01001; glycogenin: CTRG_02219, CTRG_04437.
3) From the substrate of step 1: D-Glucose 1-phosphate <=> ADP-glucose. Reaction R00948. No gene is listed for this step.
4) ADP-glucose <=> Amylose. Reaction R02421. No gene is listed for this step.
5) Amylose <=> Starch (R02110, EC 2.4.1.18). Catalysed by 1,4-alpha-glucan branching enzyme: CTRG_02108.

## GDP-Man biosynthesis, Man => GDP-Man (module M01015, complete in this genome)
1) D-Mannose <=> D-Mannose 6-phosphate. ATP + D-Mannose <=> ADP + D-Mannose 6-phosphate (R01326, EC 2.7.1.1). Catalysed by hexokinase: CTRG_00414, CTRG_03132, CTRG_03726.
2) D-Mannose 6-phosphate <=> D-Mannose 1-phosphate (R01818, EC 5.4.2.8). Catalysed by phosphomannomutase: CTRG_04654.
3) D-Mannose 1-phosphate <=> GDP-mannose. GTP + D-Mannose 1-phosphate <=> Diphosphate + GDP-mannose (R00885, EC 2.7.7.13). Catalysed by mannose-1-phosphate guanylyltransferase: CTRG_03594.

## Polyamine biosynthesis, arginine => ornithine => putrescine (module M00134, complete in this genome)
1) L-Arginine <=> L-Ornithine. L-Arginine + H2O <=> L-Ornithine + Urea (R00551, EC 3.5.3.1). Catalysed by arginase: CTRG_06030.
2) L-Ornithine <=> Putrescine. L-Ornithine <=> Putrescine + CO2 (R00670, EC 4.1.1.17). Catalysed by ornithine decarboxylase: CTRG_04383.

## Cysteine biosynthesis, homocysteine + serine => cysteine (module M00338, complete in this genome)
1) L-Serine + L-Homocysteine <=> L-Cystathionine. L-Serine + L-Homocysteine <=> L-Cystathionine + H2O (R01290, EC 4.2.1.22). Catalysed by cystathionine beta-synthase: CTRG_04593.
2) L-Cystathionine <=> L-Cysteine. L-Cystathionine + H2O <=> L-Cysteine + Ammonia + 2-Oxobutanoate (R01001, EC 4.4.1.1). Catalysed by cystathionine gamma-lyase: CTRG_03091.

## Sphingosine degradation (module M00100, complete in this genome)
1) Sphingosine <=> Sphingosine 1-phosphate. Sphingosine + ATP <=> Sphingosine 1-phosphate + ADP (R01926, EC 2.7.1.91). Catalysed by sphingosine kinase: CTRG_03443.
2) Sphingosine 1-phosphate <=> Ethanolamine phosphate. Sphingosine 1-phosphate <=> Ethanolamine phosphate + Hexadecenal (R06516, EC 4.1.2.27). Catalysed by sphinganine-1-phosphate aldolase: CTRG_02474.

## Glycogen degradation, glycogen => glucose-6P (module M00855, complete in this genome)
1) Starch <=> D-Glucose 1-phosphate. Starch + Orthophosphate <=> Amylose + D-Glucose 1-phosphate (R02111, EC 2.4.1.1). Catalysed by glycogen phosphorylase: CTRG_04892; glycogen debranching enzyme: CTRG_03951.
2) D-Glucose 1-phosphate <=> D-Glucose 6-phosphate (R08639, EC 5.4.2.2). Catalysed by phosphoglucomutase: CTRG_00819, CTRG_05613.

## Lipoic acid biosynthesis, eukaryotes, octanoyl-ACP => dihydrolipoyl-H (module M00882, complete in this genome)
1) Octanoyl-[acp] <=> [Glycine cleavage system H]-N6-octanoyl-L-lysine. Octanoyl-[acp] + Glycine cleavage system H <=> [Glycine cleavage system H]-N6-octanoyl-L-lysine + Acyl-carrier protein (R12428, EC 2.3.1.181). Catalysed by lipoyl(octanoyl) transferase 2: CTRG_04781.
2) [Glycine cleavage system H]-N6-octanoyl-L-lysine <=> Dihydrolipoylprotein. [Glycine cleavage system H]-N6-octanoyl-L-lysine + [Fe-S] cluster scaffold protein carrying a [4Fe-4S]2+ cluster + 2 S-Adenosyl-L-methionine + 2 Reduced [2Fe-2S] ferredoxin + 8 H+ <=> Dihydrolipoylprotein + [Fe-S] cluster scaffold protein + 2 Hydrogen sulfide + 4 Fe2+ + 2 L-Methionine + 2 5'-Deoxyadenosine + 2 Oxidized [2Fe-2S] ferredoxin (R12424, EC 2.8.1.8). Catalysed by lipoyl synthase: CTRG_00165.

## Lipoic acid biosynthesis, octanoyl-CoA => dihydrolipoyl-E2 (module M00884, complete in this genome)
1) Octanoyl-CoA <=> [Lipoyl-carrier protein E2]-N6-octanoyl-L-lysine. Octanoyl-CoA + Lipoyl-carrier protein E2 <=> [Lipoyl-carrier protein E2]-N6-octanoyl-L-lysine + CoA (R12431, EC 2.3.1.-). Catalysed by octanoyl-CoA:protein transferase: CTRG_05389.
2) [Lipoyl-carrier protein E2]-N6-octanoyl-L-lysine <=> Enzyme N6-(dihydrolipoyl)lysine. [Lipoyl-carrier protein E2]-N6-octanoyl-L-lysine + [Fe-S] cluster scaffold protein carrying a [4Fe-4S]2+ cluster + 2 S-Adenosyl-L-methionine + 2 Reduced [2Fe-2S] ferredoxin + 8 H+ <=> Enzyme N6-(dihydrolipoyl)lysine + [Fe-S] cluster scaffold protein + 2 Hydrogen sulfide + 4 Fe2+ + 2 L-Methionine + 2 5'-Deoxyadenosine + 2 Oxidized [2Fe-2S] ferredoxin (R12423, EC 2.8.1.8). Catalysed by lipoyl synthase: CTRG_00165.

## beta-Oxidation (module M00087, partly present)
1) Palmitoyl-CoA <=> trans-Hexadec-2-enoyl-CoA. Palmitoyl-CoA + FAD <=> trans-Hexadec-2-enoyl-CoA + FADH2 (R01279, EC 1.3.3.6, 1.3.8.7). Catalysed by acyl-CoA oxidase: CTRG_02374, CTRG_02377, CTRG_02721; acyl-CoA dehydrogenase: CTRG_05958.
2) trans-Hexadec-2-enoyl-CoA <=> (S)-3-Hydroxyhexadecanoyl-CoA. Reaction R04738. No gene is listed for this step.
3) (S)-3-Hydroxyhexadecanoyl-CoA <=> 3-Oxopalmitoyl-CoA. Reaction R04737. No gene is listed for this step.
4) 3-Oxopalmitoyl-CoA <=> Tetradecanoyl-CoA + Acetyl-CoA. Tetradecanoyl-CoA + Acetyl-CoA <=> CoA + 3-Oxopalmitoyl-CoA (R03991, EC 2.3.1.16). Catalysed by acetyl-CoA acyltransferase 1: CTRG_01068, CTRG_01142, CTRG_02168.
5) Tetradecanoyl-CoA <=> trans-Tetradec-2-enoyl-CoA. Tetradecanoyl-CoA + FAD <=> trans-Tetradec-2-enoyl-CoA + FADH2 (R03990, EC 1.3.3.6, 1.3.8.7). Catalysed by acyl-CoA oxidase: CTRG_02374, CTRG_02377, CTRG_02721; acyl-CoA dehydrogenase: CTRG_05958.
6) trans-Tetradec-2-enoyl-CoA <=> (S)-3-Hydroxytetradecanoyl-CoA. Reaction R04740. No gene is listed for this step.
7) (S)-3-Hydroxytetradecanoyl-CoA <=> 3-Oxotetradecanoyl-CoA. Reaction R04739. No gene is listed for this step.
8) 3-Oxotetradecanoyl-CoA <=> Lauroyl-CoA + Acetyl-CoA. Lauroyl-CoA + Acetyl-CoA <=> CoA + 3-Oxotetradecanoyl-CoA (R03858, EC 2.3.1.16). Catalysed by acetyl-CoA acyltransferase 1: CTRG_01068, CTRG_01142, CTRG_02168.
9) Lauroyl-CoA <=> 2-trans-Dodecenoyl-CoA. Lauroyl-CoA + FAD <=> 2-trans-Dodecenoyl-CoA + FADH2 (R03857, EC 1.3.3.6, 1.3.8.7). Catalysed by acyl-CoA oxidase: CTRG_02374, CTRG_02377, CTRG_02721; acyl-CoA dehydrogenase: CTRG_05958.
10) 2-trans-Dodecenoyl-CoA <=> (S)-3-Hydroxydodecanoyl-CoA. Reaction R04170. No gene is listed for this step.
11) (S)-3-Hydroxydodecanoyl-CoA <=> 3-Oxododecanoyl-CoA. Reaction R04741. No gene is listed for this step.
12) 3-Oxododecanoyl-CoA <=> Decanoyl-CoA + Acetyl-CoA. Decanoyl-CoA + Acetyl-CoA <=> CoA + 3-Oxododecanoyl-CoA (R04742, EC 2.3.1.16). Catalysed by acetyl-CoA acyltransferase 1: CTRG_01068, CTRG_01142, CTRG_02168.
13) Decanoyl-CoA <=> trans-Dec-2-enoyl-CoA. Decanoyl-CoA + FAD <=> trans-Dec-2-enoyl-CoA + FADH2 (R04754, EC 1.3.3.6, 1.3.8.7). Catalysed by acyl-CoA oxidase: CTRG_02374, CTRG_02377, CTRG_02721; acyl-CoA dehydrogenase: CTRG_05958.
14) trans-Dec-2-enoyl-CoA <=> (S)-Hydroxydecanoyl-CoA. Reaction R04744. No gene is listed for this step.
15) (S)-Hydroxydecanoyl-CoA <=> 3-Oxodecanoyl-CoA. Reaction R04743. No gene is listed for this step.
16) 3-Oxodecanoyl-CoA <=> Octanoyl-CoA + Acetyl-CoA. Octanoyl-CoA + Acetyl-CoA <=> CoA + 3-Oxodecanoyl-CoA (R03778, EC 2.3.1.16). Catalysed by acetyl-CoA acyltransferase 1: CTRG_01068, CTRG_01142, CTRG_02168.
